Valine, leucine and isoleucine biosynthesis in Methylocystis bryophila
Subsystem of mbry_add_from_modelseed_5 (xinlia/BuildGEM), a genome-scale metabolic model of Methylocystis bryophila. It holds 15 reactions.
The model file names no subsystems; reactions are grouped by the subsystem or pathway that their identifiers have in BiGG, VMH, KEGG or MetaCyc, so a group may be only a fragment of its pathway.

1. (2R,3S)-3-methylmalate:NAD+ oxidoreductase (rxn00735_c0), EC 1.1.1.85
   NADH + CO2 + 2-Oxobutyrate -> NAD + D-erythro-3-Methylmalate  (cytosol)

2. (R)-2,3-Dihydroxy-3-methylpentanoate:NADP+ oxidoreductase (isomerizing) (rxn03435_c0), EC 1.1.1.86
   2,3-Dihydroxy-3-methylvalerate + NADP <-> (R)-3-Hydroxy-3-methyl-2-oxopentanoate + NADPH + H+  (cytosol)

3. (S)-2-Aceto-2-hydroxybutanoate:NADP+ oxidoreductase (isomerizing) (rxn03436_c0), EC 1.1.1.86, 5.4.99.3
   2-Aceto-2-hydroxybutanoate <-> (R)-3-Hydroxy-3-methyl-2-oxopentanoate  (cytosol)

4. 2-Isopropylmalate hydro-lyase (rxn02789_c0), EC 4.2.1.33
   2-Isopropylmalate <-> 2-Isopropylmaleate + H2O  (cytosol)

5. 3-Isopropylmalate hydro-lyase (rxn02811_c0), EC 4.2.1.33
   3-Isopropylmalate <-> H2O + 2-Isopropylmaleate  (cytosol)

6. 3-Isopropylmalate:NAD+ oxidoreductase (rxn03062_c0), EC 1.1.1.85
   3-Isopropylmalate + NAD <-> 2-isopropyl-3-oxosuccinate + NADH + H+  (cytosol)

7. acetyl-CoA:3-methyl-2-oxobutanoate C-acetyltransferase (thioester-hydrolysing, carboxymethyl-forming) (rxn00902_c0), EC 2.3.3.13, 4.1.3.12
   CoA + H+ + 2-Isopropylmalate -> H2O + Acetyl-CoA + 3-Methyl-2-oxobutanoate  (cytosol)

8. (R)-2,3-Dihydroxy-3-methylbutanoate hydro-lyase (rxn15467_c0), EC 4.2.1.9
   (2R)-2,3-dihydroxy-3-methylbutanoate -> H2O + 3-Methyl-2-oxobutanoate  (cytosol)

9. (S)-2-Acetolactate methylmutase (rxn15511_c0), EC 1.1.1.86, 5.4.99.3
   (2S)-2-hydroxy-2-methyl-3-oxobutanoate <-> 2-Oxo-3-hydroxyisovalerate  (cytosol)

10. (R)-2,3-Dihydroxy-3-methylbutanoate:NADP+ oxidoreductase (isomerizing) (rxn03068_c0), EC 1.1.1.86
   2,3-Dihydroxy-isovalerate + NADP <-> NADPH + H+ + 2-Oxo-3-hydroxyisovalerate  (cytosol)

11. (R)-2,3-Dihydroxy-3-methylpentanoate hydro-lyase (rxn03437_c0), EC 4.2.1.9
   2,3-Dihydroxy-3-methylvalerate -> H2O + 3MOP  (cytosol)

12. (R)-2-Methylmalate hydro-lyase (rxn02749_c0), EC 4.2.1.35
   D-Citramalate -> H2O + Citraconate  (cytosol)

13. rxn02751 (rxn02751_c0)
   Citraconate + H2O -> D-erythro-3-Methylmalate  (cytosol)

14. pyruvate:pyruvate acetaldehydetransferase (decarboxylating) (rxn15021_c0), EC 2.2.1.6, 4.1.3.18
   CO2 + (2S)-2-hydroxy-2-methyl-3-oxobutanoate -> 2 Pyruvate + H+  (cytosol)

15. pyruvate:2-oxobutanoate acetaldehydetransferase (decarboxylating) (rxn08043_c0), EC 2.2.1.6
   Pyruvate + H+ + 2-Oxobutyrate -> CO2 + 2-Aceto-2-hydroxybutanoate  (cytosol)